Heme synthesis in Staphylococcus hominis subsp hominis C80
Subsystem of AGORA2 Staphylococcus hominis subsp hominis C80, a genome-scale metabolic model of Staphylococcus hominis subsp hominis C80, version 2.01. It holds 10 reactions and 10 genes.

1. glutamate-1-semialdehyde aminotransferase (G1SAT), EC 5.4.3.8
   L-Glutamate 1-semialdehyde ⇌ 5-Amino-4-oxopentanoate  (cytosol)
   Genes: g.1455.peg.631 or g.1455.peg.2174

2. Porphobilinogen Synthase (PPBNGS), EC 4.2.1.24
   2 5-Amino-4-oxopentanoate → 2 H2O + H+ + Porphobilinogen  (cytosol)
   Genes: g.1455.peg.515

3. Hydroxymethylbilane Synthase (HMBS), EC 2.5.1.61, 4.3.1.8
   H2O + 4 Porphobilinogen → Hydroxymethylbilane + 4 Ammonium  (cytosol)
   Genes: g.1455.peg.280

4. Uroporphyrinogen-Iii Synthase (UPP3S), EC 4.2.1.75
   Hydroxymethylbilane → H2O + Uroporphyrinogen III  (cytosol)
   Genes: g.1455.peg.404

5. Uroporphyrinogen Decarboxylase (Uroporphyrinogen Iii) (UPPDC1), EC 4.1.1.37
   4 H+ + Uroporphyrinogen III → 4 CO2 + Coproporphyrinogen III  (cytosol)
   Genes: g.1455.peg.711

6. Coproporphyrinogen Oxidase (O2 Required) (CPPPGO), EC 1.3.3.3
   Coproporphyrinogen III + 2 H+ + O2 → 2 CO2 + 2 H2O + Protoporphyrinogen IX  (cytosol)
   Genes: g.1455.peg.105

7. protoporphyrin hydrolase (PPPH), EC 1.3.3.4
   3 O2 + 2 Protoporphyrinogen IX → 6 H2O + 2 Protoporphyrin  (cytosol)
   Genes: g.1455.peg.88

8. Ferrochelatase, Cytosol (FCLTc)
   Fe2+ + Protoporphyrin → 2 H+ + Protoheme  (cytosol)
   Genes: g.1455.peg.455

9. Heme O synthase (HEMEOS), EC 2.5.1.-
   Farnesyl diphosphate + H2O + Protoheme → Heme O + Diphosphate  (cytosol)
   Genes: g.1455.peg.648

10. uroporphyrinogen decarboxylase (uroporphyrinogen I) (UPPDC2b), EC 4.1.1.37
   UroporphyrinogenI + 4 H+ → 4 CO2 + Coproporphyrinogen I  (cytosol)
   Genes: g.1455.peg.711